L_lactis_310 (DriesClose/Validation-PaRMMoSaHN): 4-amino-2-methyl-5-diphosphomethylpyrimidine biosynthesis II
Organism: an organism or community that the file does not name
4 reactions and 2 genes.

- ATP + Pyridoxal -> H+ + ADP + Pyridoxal phosphate in the cytosol. ATP:pyridoxal 5'-phosphotransferase (EC 2.7.1.35), encoded by MAHDIM_02825.
- ATP + Pyridoxol -> H+ + ADP + Pyridoxine phosphate in the cytosol. ATP:pyridoxine 5'-phosphotransferase (EC 2.7.1.35), encoded by MAHDIM_02825.
- ATP + PM -> H+ + ADP + Pyridoxamine phosphate in the cytosol. ATP:pyridoxal 5'-phosphotransferase (EC 2.7.1.35), encoded by MAHDIM_02825.
- H+ + ATP + 4-Amino-5-phosphomethyl-2-methylpyrimidine <-> ADP + 4-Amino-2-methyl-5-diphosphomethylpyrimidine in the cytosol. ATP:4-amino-2-methyl-5-phosphomethylpyrimidine phosphotransferase (EC 2.7.4.7), encoded by MAHDIM_07210.